# Nitrogen cycle - Acinetobacter baumannii AB0057
KEGG pathway abn01310
Organism: Acinetobacter baumannii AB0057 (Prokaryotes > Bacteria > other Gammaproteobacteria > Acinetobacter)
Projected from a reference pathway through KEGG orthologs, so not all of it need apply to this organism.
Class: Pathway map

This map is essentially the same as map00910 Nitrogen metabolism, but an emphasis here is how chemical compounds are transformed as a biogeochemical cycle and how different microorganisms are involved in specific transformation processes represented by KEGG module M numbers. They include: nitrogen fixation of converting atmospheric nitrogen to ammonia by diazotrophs, such as Rhizobium and Klebsiella, nitrification or oxidation of ammonia to nitrite and nitrate by denitrifying bacteria, such as Nitrosospira, denitrification or reduction of nitrate ultimately to molecular nitrogen by denitrifying bacteria, such as Pseudomonas, dissimilatory nitrate reduction from nitrate to ammonia by many bacteria including Enterobacteria, and annamox or anaerobic ammonium oxidation for conversion of nitrite and ammonium ion directly to molecular nitrogen by certain Planctomycetota. In the nitrogen cycle, eukaryotes are involved only in the energy-consuming assimilatory nitrate reduction. More details of organism groups responsible for each transformation step can be viewed from Taxonomy mapping.

## Assimilatory nitrate reduction, nitrate => ammonia (module M00531, partly present)
1. Nitrate => Nitrite. Nitrite + Acceptor + H2O <=> Nitrate + Reduced acceptor (R00798, EC 1.7.99.-). Catalysed by assimilatory nitrate reductase catalytic subunit: AB57_2351.
2. Nitrite => Ammonia. Ammonia + 3 NAD+ + 2 H2O <=> Nitrite + 3 NADH + 3 H+ (R00787, EC 1.7.1.15, 1.7.1.4). Catalysed by nitrite reductase (NADH) large subunit: AB57_2353; nitrite reductase [NAD(P)H] large subunit: AB57_2352. Alternatively: Ammonia + 3 NADP+ + 2 H2O <=> Nitrite + 3 NADPH + 3 H+ (R00789, EC 1.7.1.4). Catalysed by nitrite reductase [NAD(P)H] large subunit: AB57_2352.
